One subsystem of P2_C2 (Mvgnu/glyclact), a genome-scale metabolic model of an organism or community that the file does not name: 3 reactions and 4 genes.
The model file names no subsystems; reactions are grouped by the subsystem or pathway that their identifiers have in BiGG, VMH, KEGG or MetaCyc, so a group may be only a fragment of its pathway.

reaction | equation | compartment | EC | gene rule | PMID
Alcohol dehydrogenase  glycerol  NADP | D-Glyceraldehyde + H+ + NADPH <=> Glycerol + NADP+ | cytosol | 1.1.1.2, 1.1.1.21, 1.1.1.372, 1.1.1.72 | IIHBOHIA_01230 or IIHBOHIA_02524 | -
Dihydroxyacetone kinase | ATP + Dihydroxyacetone => ADP + Dihydroxyacetone phosphate + H+ | cytosol | 2.7.1.29 | IIHBOHIA_01802 | -
D-Glyceraldehyde dehydrogenase | D-Glyceraldehyde + H2O + NAD+ => (R)-Glycerate + 2 H+ + NADH | cytosol | 1.2.1.3 | IIHBOHIA_00260 | -

Subsystem: Glycerolipid metabolism